One subsystem of Lactobacillus plantarum strain P14 (Tjmoutinho/Lactobacillus), a genome-scale metabolic model of Lactiplantibacillus plantarum: 22 reactions and 41 genes.
The model file names no subsystems; reactions are grouped by the subsystem or pathway that their identifiers have in BiGG, VMH, KEGG or MetaCyc, so a group may be only a fragment of its pathway.

1. ATP:oxaloacetate carboxy-lyase (transphosphorylating;phosphoenolpyruvate-forming), EC 4.1.1.49
   ATP + Oxaloacetate => ADP + CO2 + Phosphoenolpyruvate  (cytosol)
   Genes: 1590_._351_._peg_._1297

2. ITP:oxaloacetate carboxy-lyase (adding ITP; phosphoenolpyruvate-forming), EC 4.1.1.32
   Oxaloacetate + ITP <=> CO2 + Phosphoenolpyruvate + IDP  (cytosol)
   Genes: 1590_._351_._peg_._293

3. ATP:pyruvate 2-O-phosphotransferase, EC 2.7.1.40
   ATP + Pyruvate <=> ADP + Phosphoenolpyruvate + H+  (cytosol)
   Genes: 1590_._351_._peg_._542

4. 2-phospho-D-glycerate hydro-lyase (phosphoenolpyruvate-forming), EC 4.2.1.11
   2-Phospho-D-glycerate <=> H2O + Phosphoenolpyruvate  (cytosol)
   Genes: 1590_._351_._peg_._2730 or 1590_._351_._peg_._563

5. Salicin 6-phosphate glucohydrolase, EC 3.2.1.86
   H2O + Salicin-6P => beta-D-Glucose 6-phosphate + Saligenin  (cytosol)
   Genes: (1590_._351_._peg_._136 or 1590_._351_._peg_._1379 or 1590_._351_._peg_._1382 or 1590_._351_._peg_._1383 or 1590_._351_._peg_._2061 or 1590_._351_._peg_._2165 or 1590_._351_._peg_._2194 or 1590_._351_._peg_._2195 or 1590_._351_._peg_._3323) or (1590_._351_._peg_._136 or 1590_._351_._peg_._1379 or 1590_._351_._peg_._1382 or 1590_._351_._peg_._1383 or 1590_._351_._peg_._2061 or 1590_._351_._peg_._2165 or 1590_._351_._peg_._2194 or 1590_._351_._peg_._2195 or 1590_._351_._peg_._3323)

6. beta-D-Glucose 6-phosphate ketol-isomerase, EC 5.3.1.9
   beta-D-Glucose 6-phosphate <=> D-fructose-6-phosphate  (cytosol)
   Genes: 1590_._351_._peg_._2414

7. ATP:beta-D-glucose 6-phosphotransferase, EC 2.7.1.1, 2.7.1.2
   ATP + beta-D-Glucose <=> ADP + H+ + beta-D-Glucose 6-phosphate  (cytosol)
   Genes: 1590_._351_._peg_._255

8. alpha-D-Glucose 6-phosphate ketol-isomerase, EC 5.1.3.15, 5.3.1.9
   D-glucose-6-phosphate <=> beta-D-Glucose 6-phosphate  (cytosol)
   Genes: 1590_._351_._peg_._2414

9. D-Glyceraldehyde-3-phosphate:NAD+ oxidoreductase(phosphorylating), EC 1.2.1.12, 1.2.1.59
   NAD + Phosphate + Glyceraldehyde3-phosphate <=> NADH + H+ + 1,3-Bisphospho-D-glycerate  (cytosol)
   Genes: 1590_._351_._peg_._2727

10. ATP:3-phospho-D-glycerate 1-phosphotransferase, EC 2.7.2.3
   ATP + 3-Phosphoglycerate <=> ADP + 1,3-Bisphospho-D-glycerate  (cytosol)
   Genes: 1590_._351_._peg_._2728

11. GTP:oxaloacetate carboxy-lyase (adding GTP;phosphoenolpyruvate-forming), EC 4.1.1.32
   Oxaloacetate + GTP => CO2 + GDP + Phosphoenolpyruvate  (cytosol)
   Genes: 1590_._351_._peg_._293

12. (S)-Lactate:NAD+ oxidoreductase, EC 1.1.1.27
   NAD + L-Lactate <=> NADH + Pyruvate + H+  (cytosol)
   Genes: (1590_._351_._peg_._1040 or 1590_._351_._peg_._1829 or 1590_._351_._peg_._2585 or 1590_._351_._peg_._3126 or 1590_._351_._peg_._3248) or (1590_._351_._peg_._1040 or 1590_._351_._peg_._1829 or 1590_._351_._peg_._2585 or 1590_._351_._peg_._3126 or 1590_._351_._peg_._3248)

13. pyruvate:thiamin diphosphate acetaldehydetransferase (decarboxylating), EC 1.2.4.1, 2.2.1.6, 4.1.1.1
   Pyruvate + TPP + H+ => CO2 + 2-Hydroxyethyl-ThPP  (cytosol)
   Genes: 1590_._351_._peg_._2509 or (1590_._351_._peg_._768 and 1590_._351_._peg_._769)

14. 2-(alpha-Hydroxyethyl)thiamine diphosphate:lipoamide, EC 1.2.4.1
   Lipoamide + 2-Hydroxyethyl-ThPP <=> TPP + S-Acetyldihydrolipoamide  (cytosol)
   Genes: 1590_._351_._peg_._768 and 1590_._351_._peg_._769

15. acetyl-CoA:enzyme N6-(dihydrolipoyl)lysine S-acetyltransferase, EC 2.3.1.12
   Acetyl-CoA + Dihydrolipoamide <=> CoA + S-Acetyldihydrolipoamide  (cytosol)
   Genes: 1590_._351_._peg_._767

16. D-glyceraldehyde-3-phosphate aldose-ketose-isomerase, EC 5.3.1.1
   Glyceraldehyde3-phosphate <=> Glycerone-phosphate  (cytosol)
   Genes: 1590_._351_._peg_._2729

17. Arbutin 6-phosphate glucohydrolase, EC 3.2.1.86
   H2O + Arbutin-6P => Quinol + beta-D-Glucose 6-phosphate  (cytosol)
   Genes: (1590_._351_._peg_._136 or 1590_._351_._peg_._1379 or 1590_._351_._peg_._1382 or 1590_._351_._peg_._1383 or 1590_._351_._peg_._2061 or 1590_._351_._peg_._2165 or 1590_._351_._peg_._2194 or 1590_._351_._peg_._2195 or 1590_._351_._peg_._3323) or (1590_._351_._peg_._136 or 1590_._351_._peg_._1379 or 1590_._351_._peg_._1382 or 1590_._351_._peg_._1383 or 1590_._351_._peg_._2061 or 1590_._351_._peg_._2165 or 1590_._351_._peg_._2194 or 1590_._351_._peg_._2195 or 1590_._351_._peg_._3323)

18. 2-Phospho-D-glycerate 2,3-phosphomutase, EC 5.4.2.1, 5.4.2.11, 5.4.2.12
   2-Phospho-D-glycerate <=> 3-Phosphoglycerate  (cytosol)
   Genes: 1590_._351_._peg_._1085 or 1590_._351_._peg_._2925

19. Ethanol:NAD+ oxidoreductase, EC 1.1.1.1, 1.1.1.71
   NAD + Ethanol <=> NADH + H+ + Acetaldehyde  (cytosol)
   Genes: (1590_._351_._peg_._1493 or 1590_._351_._peg_._1805 or 1590_._351_._peg_._1951 or 1590_._351_._peg_._2097 or 1590_._351_._peg_._336) or (1590_._351_._peg_._1493 or 1590_._351_._peg_._1805 or 1590_._351_._peg_._1951 or 1590_._351_._peg_._2097 or 1590_._351_._peg_._336)

20. Acetaldehyde:NAD+ oxidoreductase, EC 1.2.1.3, 1.2.1.5
   H2O + NAD + Acetaldehyde => NADH + Acetate + 2 H+  (cytosol)
   Genes: 1590_._351_._peg_._1559

21. alpha-D-Glucose 1-phosphate 1,6-phosphomutase, EC 5.4.2.2, 5.4.2.5
   Glucose-1-phosphate <=> D-glucose-6-phosphate  (cytosol)
   Genes: 1590_._351_._peg_._2706 or (1590_._351_._peg_._1545 or 1590_._351_._peg_._1574)

22. D-glucose 1-epimerase, EC 5.1.3.3
   D-Glucose <=> beta-D-Glucose  (cytosol)
   Genes: 1590_._351_._peg_._1356 or 1590_._351_._peg_._2763

Genes: 1590_._351_._peg_._1297, 1590_._351_._peg_._768, 1590_._351_._peg_._769, 1590_._351_._peg_._293, 1590_._351_._peg_._542, 1590_._351_._peg_._136, 1590_._351_._peg_._1379, 1590_._351_._peg_._1382, 1590_._351_._peg_._1383, 1590_._351_._peg_._2061, 1590_._351_._peg_._2165, 1590_._351_._peg_._2194, 1590_._351_._peg_._2195, 1590_._351_._peg_._3323, 1590_._351_._peg_._2727, 1590_._351_._peg_._1559, 1590_._351_._peg_._2414, 1590_._351_._peg_._1040, 1590_._351_._peg_._1829, 1590_._351_._peg_._2585, 1590_._351_._peg_._3126, 1590_._351_._peg_._3248, 1590_._351_._peg_._2729, 1590_._351_._peg_._767, 1590_._351_._peg_._255, 1590_._351_._peg_._2728, 1590_._351_._peg_._1085, 1590_._351_._peg_._2925, 1590_._351_._peg_._1493, 1590_._351_._peg_._1805, 1590_._351_._peg_._1951, 1590_._351_._peg_._2097, 1590_._351_._peg_._336, 1590_._351_._peg_._2509, 1590_._351_._peg_._2730, 1590_._351_._peg_._563, 1590_._351_._peg_._2706, 1590_._351_._peg_._1545, 1590_._351_._peg_._1574, 1590_._351_._peg_._1356, 1590_._351_._peg_._2763

Subsystem: Glycolysis / Gluconeogenesis